One subsystem of Path2Models BMID000000142567, a genome-scale metabolic model of Candidatus Liberibacter asiaticus str. gxpsy: 16 reactions and 14 genes.
The model assigns no subsystems; reactions are grouped by the KEGG pathway of their KEGG reaction, so a group may be only a fragment of its pathway. Arrows are two-way because the pipeline did not curate directions.

- ATP + L-aspartate(1-) ⇌ 4-phosphonato-L-aspartic acid(2-) + ADP in the intracellular. ATP:L-aspartate 4-phosphotransferase (EC 2.7.2.4), encoded by WSI_03700.
- H(+) + 4-phosphonato-L-aspartic acid(2-) + NADPH ⇌ L-aspartate 4-semialdehyde + NADP(+) + phosphate in the intracellular. L-Aspartate-4-semialdehyde:NADP+ oxidoreductase (phosphorylating) (EC 1.2.1.11), encoded by WSI_00875.
- H(+) + NADH(2-) + L-aspartate 4-semialdehyde ⇌ L-homoserine zwitterion + NAD(+) in the intracellular. L-Homoserine:NAD+ oxidoreductase (EC 1.1.1.3), encoded by WSI_03830.
- H(+) + O-phosphonato-L-homoserine(2-) + ADP ⇌ ATP + L-homoserine zwitterion in the intracellular. ATP:L-homoserine O-phosphotransferase (EC 2.7.1.39), encoded by WSI_01985.
- H(+) + L-aspartate 4-semialdehyde + NADPH ⇌ L-homoserine zwitterion + NADP(+) in the intracellular. L-homoserine:NADP+ oxidoreductase (EC 1.1.1.3), encoded by WSI_03830.
- H(+) + NADH(2-) + 3-phospho-hydroxypyruvate ⇌ 3-phospho-D-glycerate + NAD(+) in the intracellular. 3-Phospho-D-glycerate:NAD+ 2-oxidoreductase (EC 1.1.1.95), encoded by WSI_00090.
- 3-phospho-D-glycerate ⇌ 2-phospho-D-glycerate in the intracellular. 2-Phospho-D-glycerate 2,3-phosphomutase (EC 5.4.2.1, 5.4.2.4), encoded by WSI_00730.
- H(+) + NADH(2-) + lipoylprotein ⇌ dihydrolipoylprotein + NAD(+) in the intracellular. dihydrolipoylprotein:NAD+ oxidoreductase (EC 1.8.1.4), encoded by WSI_02590 or WSI_04605.
- NH4(+) + dihydrolipoylprotein + (6R)-5,10-methylenetetrahydrofolate ⇌ (6S)-5,6,7,8-tetrahydrofolate + S(8)-aminomethyldihydrolipoylprotein in the intracellular. S-aminomethyldihydrolipoylprotein:(6S)-tetrahydrofolate aminomethyltransferase (ammonia-forming) (EC 2.1.2.10), encoded by WSI_01085.
- (6R)-5,10-methylenetetrahydrofolate + H2O + glycine ⇌ L-serine + (6S)-5,6,7,8-tetrahydrofolate in the intracellular. 5,10-Methylenetetrahydrofolate:glycine hydroxymethyltransferase (EC 2.1.2.1), encoded by WSI_01085.
- H2O + O-phospho-L-serine ⇌ L-serine + phosphate in the intracellular. O-phospho-L-serine phosphohydrolase (EC 3.1.3.2, 3.1.3.26, 3.1.3.3, 3.1.3.8), encoded by WSI_04130.
- H(+) + CMP + 3-sn-phosphatidyl-L-serine ⇌ a CDP-diacylglycerol + L-serine in the intracellular. CDP-diacylglycerol:L-serine 3-phosphatidyltransferase (EC 2.7.8.8), encoded by WSI_03070.
- L-serine + glyoxylate ⇌ glycine + 3-hydroxypyruvate in the intracellular. L-Serine:glyoxylate aminotransferase (EC 2.6.1.45), encoded by WSI_01085.
- H(+) + glycine + succinyl-CoA(5-) ⇌ CoA + CO(2) + 5-aminolevulinate in the intracellular. succinyl-CoA:glycine C-succinyltransferase (decarboxylating) (EC 2.3.1.37), encoded by WSI_02940.
- 2-oxoglutarate + O-phospho-L-serine ⇌ 3-phospho-hydroxypyruvate + L-glutamate in the intracellular. 3-Phosphoserine:2-oxoglutarate aminotransferase (EC 2.6.1.52), encoded by WSI_00095.
- O-phosphonato-L-homoserine(2-) + H2O ⇌ L-threonine zwitterion + phosphate in the intracellular. O-phospho-L-homoserine phosphate-lyase (adding water;L-threonine-forming) (EC 4.2.3.1, 4.2.99.2), encoded by WSI_01660.

Genes: WSI_00730, WSI_00090, WSI_03700, WSI_00095, WSI_04130, WSI_01085, WSI_01660, WSI_00875, WSI_01985, WSI_02940, WSI_03830, WSI_02590, WSI_04605, WSI_03070

Subsystem: Glycine, serine and threonine metabolism